Phenylalanine, tyrosine and tryptophan biosynthesis - Acinetobacter baumannii ZW85-1
KEGG pathway abaz00400
Organism: Acinetobacter baumannii ZW85-1 (Prokaryotes > Bacteria > other Gammaproteobacteria > Acinetobacter)
Genes are placed on KEGG's reference pathway by orthology. The organism may not use every step.
Class: Metabolism > Amino acid metabolism

Shikimate pathway, phosphoenolpyruvate + erythrose-4P => chorismate (module M00022, complete in this genome):
Step 1: Phosphoenolpyruvate + D-Erythrose 4-phosphate => 2-Dehydro-3-deoxy-D-arabino-heptonate 7-phosphate. Phosphoenolpyruvate + D-Erythrose 4-phosphate + H2O <=> 2-Dehydro-3-deoxy-D-arabino-heptonate 7-phosphate + Orthophosphate (R01826, EC 2.5.1.54). Catalysed by 3-deoxy-7-phosphoheptulonate synthase: P795_7360, P795_8950.
Step 2: 2-Dehydro-3-deoxy-D-arabino-heptonate 7-phosphate => 3-Dehydroquinate. 2-Dehydro-3-deoxy-D-arabino-heptonate 7-phosphate <=> 3-Dehydroquinate + Orthophosphate (R03083, EC 4.2.3.4). Catalysed by 3-dehydroquinate synthase: P795_1460.
Step 3: 3-Dehydroquinate <=> 3-Dehydroshikimate. 3-Dehydroquinate <=> 3-Dehydroshikimate + H2O (R03084, EC 4.2.1.10). Catalysed by 3-dehydroquinate dehydratase I: P795_7625; 3-dehydroquinate dehydratase II: P795_6805.
Step 4: 3-Dehydroshikimate <=> Shikimate. Shikimate + NADP+ <=> 3-Dehydroshikimate + NADPH + H+ (R02413, EC 1.1.1.25). Catalysed by shikimate dehydrogenase: P795_1860.
Step 5: Shikimate => Shikimate 3-phosphate. ATP + Shikimate <=> ADP + Shikimate 3-phosphate (R02412, EC 2.7.1.71). Catalysed by shikimate kinase: P795_1455.
Step 6: Shikimate 3-phosphate <=> 5-O-(1-Carboxyvinyl)-3-phosphoshikimate. Phosphoenolpyruvate + Shikimate 3-phosphate <=> Orthophosphate + 5-O-(1-Carboxyvinyl)-3-phosphoshikimate (R03460, EC 2.5.1.19). Catalysed by cyclohexadieny/prephenate dehydrogenase / 3-phosphoshikimate 1-carboxyvinyltransferase: P795_5535.
Step 7: 5-O-(1-Carboxyvinyl)-3-phosphoshikimate => Chorismate. 5-O-(1-Carboxyvinyl)-3-phosphoshikimate <=> Chorismate + Orthophosphate (R01714, EC 4.2.3.5). Catalysed by chorismate synthase: P795_8755.

Tryptophan biosynthesis, chorismate => tryptophan (module M00023, complete in this genome):
Step 1: Chorismate => Anthranilate. Chorismate + Ammonia <=> Anthranilate + Pyruvate + H2O (R00985, EC 4.1.3.27). Catalysed by anthranilate synthase component I: P795_15885; anthranilate synthase component II: P795_5140. Alternatively: Chorismate + L-Glutamine <=> Anthranilate + Pyruvate + L-Glutamate (R00986, EC 4.1.3.27). Catalysed by anthranilate synthase component I: P795_15885; anthranilate synthase component II: P795_5140.
Step 2: Anthranilate <=> N-(5-Phospho-D-ribosyl)anthranilate. N-(5-Phospho-D-ribosyl)anthranilate + Diphosphate <=> Anthranilate + 5-Phospho-alpha-D-ribose 1-diphosphate (R01073, EC 2.4.2.18). Catalysed by anthranilate phosphoribosyltransferase: P795_5125.
Step 3: N-(5-Phospho-D-ribosyl)anthranilate <=> 1-(2-Carboxyphenylamino)-1-deoxy-D-ribulose 5-phosphate (R03509, EC 5.3.1.24). Catalysed by phosphoribosylanthranilate isomerase: AFM77865.1, P795_2780.
Step 4: 1-(2-Carboxyphenylamino)-1-deoxy-D-ribulose 5-phosphate <=> Indoleglycerol phosphate. 1-(2-Carboxyphenylamino)-1-deoxy-D-ribulose 5-phosphate <=> Indoleglycerol phosphate + CO2 + H2O (R03508, EC 4.1.1.48). Catalysed by indole-3-glycerol phosphate synthase: P795_5120.
Step 5: Indoleglycerol phosphate <=> L-Tryptophan. L-Serine + Indoleglycerol phosphate <=> L-Tryptophan + D-Glyceraldehyde 3-phosphate + H2O (R02722, EC 4.2.1.20). Catalysed by tryptophan synthase alpha chain: P795_2810; tryptophan synthase beta chain: P795_2785, P795_8765.

Phenylalanine biosynthesis, chorismate => phenylpyruvate => phenylalanine (module M00024, complete in this genome):
Step 1: Chorismate <=> Prephenate (R01715, EC 5.4.99.5). Catalysed by chorismate mutase: P795_6530; chorismate mutase / prephenate dehydratase: P795_5530.
Step 2: Prephenate => Phenylpyruvate. Prephenate <=> Phenylpyruvate + H2O + CO2 (R01373, EC 4.2.1.51). Catalysed by chorismate mutase / prephenate dehydratase: P795_5530.
Step 3: Phenylpyruvate <=> L-Phenylalanine. L-Phenylalanine + 2-Oxoglutarate <=> Phenylpyruvate + L-Glutamate (R00694, EC 2.6.1.1, 2.6.1.57, 2.6.1.9). Catalysed by aspartate aminotransferase: P795_4405; histidinol-phosphate aminotransferase: P795_14270; aromatic-amino-acid transaminase: P795_16850.

Tyrosine biosynthesis, chorismate => arogenate => tyrosine (module M00040, complete in this genome):
Step 1: Chorismate <=> Prephenate. Reaction R01715 (P795_6530, P795_5530), as in step 1 of module M00024.
Step 2: Prephenate => L-Arogenate. Oxaloacetate + L-Arogenate <=> L-Aspartate + Prephenate (R01731, EC 2.6.1.57). Catalysed by aromatic-amino-acid transaminase: P795_16850.
Step 3: L-Arogenate => L-Tyrosine. L-Arogenate + NAD+ <=> L-Tyrosine + CO2 + NADH + H+ (R00732, EC 1.3.1.43). Catalysed by cyclohexadieny/prephenate dehydrogenase / 3-phosphoshikimate 1-carboxyvinyltransferase: P795_5535.

Tyrosine biosynthesis, chorismate => HPP => tyrosine (module M00025, partly present):
Step 1: Chorismate <=> Prephenate. Reaction R01715 (P795_6530, P795_5530), as in step 1 of module M00024.
Step 2: Prephenate <=> 3-(4-Hydroxyphenyl)pyruvate. Prephenate + NAD+ <=> 3-(4-Hydroxyphenyl)pyruvate + CO2 + NADH + H+ (R01728, EC 1.3.1.12). Catalysed by cyclohexadieny/prephenate dehydrogenase / 3-phosphoshikimate 1-carboxyvinyltransferase: P795_5535.
Step 3: 3-(4-Hydroxyphenyl)pyruvate <=> L-Tyrosine. L-Tyrosine + 2-Oxoglutarate <=> 3-(4-Hydroxyphenyl)pyruvate + L-Glutamate (R00734, EC 2.6.1.1, 2.6.1.57, 2.6.1.9). Catalysed by aspartate aminotransferase: P795_4405; histidinol-phosphate aminotransferase: P795_14270; aromatic-amino-acid transaminase: P795_16850.

Further reactions:
* L-Arogenate => L-Phenylalanine. L-Arogenate <=> L-Phenylalanine + H2O + CO2 (R00691, EC 4.2.1.51). Catalysed by chorismate mutase / prephenate dehydratase: P795_5530.
* 3-Dehydroshikimate => 3,4-Dihydroxybenzoate. 3-Dehydroshikimate <=> 3,4-Dihydroxybenzoate + H2O (R01627, EC 4.2.1.118). Catalysed by 3-dehydroshikimate dehydratase: P795_7620.
* Shikimate <=> 3-Dehydroshikimate. Shikimate + PQQ <=> 3-Dehydroshikimate + PQQH2 (R02415, EC 1.1.5.8). Catalysed by quinate dehydrogenase (quinone): P795_7610.
* Indoleglycerol phosphate <=> Indole. Indoleglycerol phosphate <=> Indole + D-Glyceraldehyde 3-phosphate (R02340, EC 4.2.1.20). Catalysed by tryptophan synthase alpha chain: P795_2810; tryptophan synthase beta chain: P795_2785, P795_8765.
* Indole => L-Tryptophan. L-Serine + Indole <=> L-Tryptophan + H2O (R00674, EC 4.2.1.20). Catalysed by tryptophan synthase alpha chain: P795_2810; tryptophan synthase beta chain: P795_2785, P795_8765.
* Quinate <=> 3-Dehydroquinate. Quinate + PQQ <=> PQQH2 + 3-Dehydroquinate (R01873, EC 1.1.5.8). Catalysed by quinate dehydrogenase (quinone): P795_7610.

Modules complete in this genome:
* Shikimate pathway, phosphoenolpyruvate + erythrose-4P => chorismate (M00022)
* Tryptophan biosynthesis, chorismate => tryptophan (M00023)
* Phenylalanine biosynthesis, chorismate => phenylpyruvate => phenylalanine (M00024)
* Tyrosine biosynthesis, chorismate => arogenate => tyrosine (M00040)
